Vitamin B6 metabolism - Streptomyces sp. CCM_MD2014
KEGG pathway strd00750
Organism: Streptomyces sp. CCM_MD2014 (Prokaryotes > Bacteria > Actinomycetota > Streptomyces)
Derived from the reference map by orthology, which does not show that the pathway is active here.
Class: Metabolism > Metabolism of cofactors and vitamins

## Reactions
- 2-Oxo-3-hydroxy-4-phosphobutanoate <=> O-Phospho-4-hydroxy-L-threonine. O-Phospho-4-hydroxy-L-threonine + 2-Oxoglutarate <=> 2-Oxo-3-hydroxy-4-phosphobutanoate + L-Glutamate (R05085, EC 2.6.1.52). Catalysed by phosphoserine aminotransferase: NI25_22095.
- Pyridoxine phosphate => Pyridoxal phosphate. Pyridoxine phosphate + Oxygen <=> Hydrogen peroxide + Pyridoxal phosphate (R00278, EC 1.4.3.5). Catalysed by pyridoxamine 5'-phosphate oxidase: NI25_22195, NI25_22340.
- D-Ribose 5-phosphate + D-Glyceraldehyde 3-phosphate + L-Glutamine => Pyridoxal phosphate. D-Ribose 5-phosphate + D-Glyceraldehyde 3-phosphate + L-Glutamine <=> Pyridoxal phosphate + L-Glutamate + 3 H2O + Orthophosphate (R10089, EC 4.3.3.6). Catalysed by pyridoxal 5'-phosphate synthase pdxS subunit: NI25_31600; pyridoxal 5'-phosphate synthase pdxT subunit: NI25_31605.
- O-Phospho-4-hydroxy-L-threonine => 4-Hydroxy-L-threonine. O-Phospho-4-hydroxy-L-threonine + H2O <=> 4-Hydroxy-L-threonine + Orthophosphate (R05086, EC 4.2.3.1). Catalysed by threonine synthase: NI25_12465, NI25_21790.
- Pyridoxine <=> Pyridoxal. Pyridoxine + NADP+ <=> Pyridoxal + NADPH + H+ (R01708, EC 1.1.1.65). Catalysed by pyridoxine 4-dehydrogenase: NI25_07785, NI25_34665, NI25_00850.
- Pyridoxine <=> Pyridoxal. Pyridoxine + Oxygen <=> Pyridoxal + Hydrogen peroxide (R01711, EC 1.4.3.5). Catalysed by pyridoxamine 5'-phosphate oxidase: NI25_22195, NI25_22340.
- Pyridoxamine phosphate => Pyridoxal phosphate. Pyridoxamine phosphate + H2O + Oxygen <=> Pyridoxal phosphate + Ammonia + Hydrogen peroxide (R00277, EC 1.4.3.5). Catalysed by pyridoxamine 5'-phosphate oxidase: NI25_22195, NI25_22340.
- Pyridoxamine <=> Pyridoxal. Pyridoxamine + H2O + Oxygen <=> Pyridoxal + Ammonia + Hydrogen peroxide (R01710, EC 1.4.3.5). Catalysed by pyridoxamine 5'-phosphate oxidase: NI25_22195, NI25_22340.

## Modules complete in this genome
- Pyridoxal phosphate biosynthesis, R5P + glyceraldehyde-3P + glutamine => pyridoxal-P (M00916)
